Cardiolipin Biosynthesis CL(i-14:0/i-14:0/i-17:0/a-13:0) (SMP0062491, PW063443)

Organism: Homo sapiens
Category: Disease

Summary
Cardiolipin (CL) is an important component of the inner mitochondrial membrane where it constitutes about 20% of the total lipid composition. It is essential for the optimal function of numerous enzymes that are involved in mitochondrial energy metabolism. (Wikipedia) Cardiolipin biosynthesis occurs mainly in the mitochondria, but there also exists an alternative synthesis route for CDP-diacylglycerol that takes place in the endoplasmic reticulum. This second route may supplement this pathway. All membrane-localized enzymes are coloured dark green in the image. First, dihydroxyacetone phosphate (or glycerone phosphate) from glycolysis is used by the cytosolic enzyme glycerol-3-phosphate dehydrogenase [NAD(+)] to synthesize sn-glycerol 3-phosphate. Second, the mitochondrial outer membrane enzyme glycerol-3-phosphate acyltransferase esterifies an acyl-group to the sn-1 position of sn-glycerol 3-phosphate to form 1-acyl-sn-glycerol 3-phosphate (lysophosphatidic acid or LPA). Third, the enzyme 1-acyl-sn-glycerol-3-phosphate acyltransferase converts LPA into phosphatidic acid (PA or 1,2-diacyl-sn-glycerol 3-phosphate) by esterifying an acyl-group to the sn-2 position of the glycerol backbone. PA is then transferred to the inner mitochondrial membrane to continue cardiolipin synthesis. Fourth, magnesium-dependent phosphatidate cytidylyltransferase catalyzes the conversion of PA into CDP-diacylglycerol. Fifth, CDP-diacylglycerol--glycerol-3-phosphate 3-phosphatidyltransferase synthesizes phosphatidylglycerophosphate (PGP). Sixth, phosphatidylglycerophosphatase and protein-tyrosine phosphatase dephosphorylates PGP to form phosphatidylglycerol (PG). Last, cardiolipin synthase catalyzes the synthesis of cardiolipin by transferring a phosphatidyl group from a second CDP-diacylglycerol to PG. It requires a divalent metal cation cofactor. Newly synthesized cardiolipins undergo remodeling, a process carried out by the enzyme tafazzin. A mutated tafazzin gene disrupts this post-synthetic remodeling and causes Barth syndrome (BTHS), an X-linked human disease (PMID: 16973164). BTHS patients seem to lack acyl specificity and consequently, many potential cardiolipin species can exist (PMID: 16226238).

Proteins
Phosphatidate cytidylyltransferase 2 (CDS2, O95674); Cardiolipin synthase (CRLS1, Q9UJA2); CDP-diacylglycerol--glycerol-3-phosphate 3-phosphatidyltransferase, mitochondrial (PGS1, Q32NB8); Glycerol-3-phosphate acyltransferase 1, mitochondrial (GPAM, Q9HCL2); Glycerol-3-phosphate dehydrogenase [NAD(+)], cytoplasmic (GPD1, P21695); Phosphatidylglycerophosphatase and protein-tyrosine phosphatase 1 (PTPMT1, Q8WUK0); 1-acyl-sn-glycerol-3-phosphate acyltransferase epsilon (AGPAT5, Q9NUQ2)

Metabolites
CDP-DG(i-14:0/i-14:0); CDP-DG(i-17:0/a-13:0); CL(i-14:0/i-14:0/i-17:0/a-13:0); Coenzyme A; Cytidine monophosphate; Cytidine triphosphate; Dihydroxyacetone phosphate; Glycerol 3-phosphate; Hydrogen Ion; Isotetradecanoyl-CoA; LPA(i-14:0/0:0); NAD; NADH; PA(i-14:0/i-14:0); PG(i-14:0/i-14:0); PGP(i-14:0/i-14:0); Phosphate; Pyrophosphate; Water

Steps
1. NADH + Dihydroxyacetone phosphate + Hydrogen Ion => NAD + Glycerol 3-phosphate; catalysed by Glycerol-3-phosphate dehydrogenase [NAD(+)], cytoplasmic (GPD1)
2. Isotetradecanoyl-CoA + Glycerol 3-phosphate => Coenzyme A + LPA(i-14:0/0:0); catalysed by Glycerol-3-phosphate acyltransferase 1, mitochondrial (GPAM)
3. LPA(i-14:0/0:0) + Isotetradecanoyl-CoA => Coenzyme A + PA(i-14:0/i-14:0); catalysed by 1-acyl-sn-glycerol-3-phosphate acyltransferase epsilon (AGPAT5)
4. PA(i-14:0/i-14:0) + Cytidine triphosphate => CDP-DG(i-14:0/i-14:0) + Pyrophosphate; catalysed by Phosphatidate cytidylyltransferase 2 (CDS2); EC 2.7.7.41
5. CDP-DG(i-14:0/i-14:0) + Glycerol 3-phosphate => Cytidine monophosphate + PGP(i-14:0/i-14:0); catalysed by CDP-diacylglycerol--glycerol-3-phosphate 3-phosphatidyltransferase, mitochondrial (PGS1); EC 2.7.8.5
6. PGP(i-14:0/i-14:0) + Water => PG(i-14:0/i-14:0) + Phosphate; catalysed by Phosphatidylglycerophosphatase and protein-tyrosine phosphatase 1 (PTPMT1)
7. PG(i-14:0/i-14:0) + CDP-DG(i-17:0/a-13:0) => Cytidine monophosphate + CL(i-14:0/i-14:0/i-17:0/a-13:0); catalysed by Cardiolipin synthase (CRLS1)

Linked pathways
Glycolysis via Dihydroxyacetone phosphate

References
PMID 16678169, PMID 21173190, PMID 22409430, PMID 18238778, PMID 16460752, PMID 24549054, PMID 7772607, PMID 14702039, PMID 17974005